EMBL GEMs Mycoplasma pneumoniae M129: genome-scale metabolic model of Mycoplasma pneumoniae M129
Built automatically with CarveMe from the RefSeq genome (Machado et al. 2018, PMID 30192979).

The model has 461 reactions, 398 metabolites and 99 genes. Metabolites by compartment: cytosol 284, extracellular space 77, periplasm 37.
The model file names no subsystems; reactions are grouped by the subsystem or pathway that their identifiers have in BiGG, VMH, KEGG or MetaCyc, so a group may be only a fragment of its pathway.

Subsystems (reactions, genes):
- Exchange and demand reactions: 77, 0
- Nucleotide Salvage Pathway: 57, 19
- Transport: 45, 14
- Transport, extracellular: 27, 4
- Alternate Carbon Metabolism: 27, 15
- Transport, Inner Membrane: 25, 2
- Glycerophospholipid metabolism: 24, 6
- Cofactor and Prosthetic Group Biosynthesis: 24, 11
- Cell Envelope Biosynthesis: 19, 1
- Glycolysis / Gluconeogenesis: 17, 15
- Transport, Outer Membrane Porin: 12, 0
- Methionine Metabolism: 7, 3
- Oxidative Phosphorylation: 7, 3
- Pentose phosphate pathway: 7, 5
- Reactions with no subsystem: 6, 2
- Arginine and proline metabolism: 6, 2
- Pyruvate metabolism: 5, 2
- Nucleotides and nucleic acids: 5, 1
- Folate Metabolism: 4, 2
- Inorganic Ion Transport and Metabolism: 4, 1
- Lipopolysaccharide Biosynthesis / Recycling: 4, 0
- Citric Acid Cycle: 3, 2
- Tyrosine, Tryptophan, and Phenylalanine Metabolism: 3, 1
- Sterol Biosynthesis: 3, 0
- Pyrimidine metabolism: 3, 2
- TCA cycle: 2, 1
- Cysteine Metabolism: 2, 2
- Aromatic Compound degradation: 2, 0
- Butanoate metabolism: 2, 1
- Purine and Pyrimidine Biosynthesis: 2, 1
- Central Metabolism: 2, 0
- Glycine and Serine Metabolism: 2, 1
- Amino acids and related molecules: 2, 1
- NAD Metabolism: 2, 2
- Biomass and maintenance functions: 2, 3
- Anaplerotic Reactions: 2, 1
- Glycine, serine, alanine, and threonine metabolism: 2, 1
- Membrane Lipid Metabolism: 1, 0
- Nucleotide Metabolism: 1, 1
- Nucleotides: 1, 1
- Redox Metabolism: 1, 0
- Sulfur metabolism: 1, 0
- ARG transport: 1, 0
- Alanine and Aspartate Metabolism: 1, 0
- Threonine and Lysine Metabolism: 1, 0
- Nitrogen metabolism: 1, 1
- Fructose and mannose metabolism: 1, 1
- Glycine, serine and threonine metabolism: 1, 0
- One carbon pool by folate: 1, 0
- Vitamins and Cofactor Biosynthesis: 1, 0
- Histidine metabolism: 1, 1
- Vitamin B6 metabolism: 1, 0
- UREA CYCLE: 1, 0

Biomass reaction Biomass reaction: 0.000215957 10-Formyltetrahydrofolate + 0.497466 L-Alanine + 0.000215957 S-Adenosyl-L-methionine + 0.286451 L-Arginine + 0.233442 L-Asparagine + 0.233442 L-Aspartate + 52.4155 ATP + 0.00504062 Calcium + 0.00504062 Chloride + 0.000557809 Coenzyme A + 9.68419e-05 Co2+ + 0.129292 CTP + 0.000686609 Cu2+ + 0.0886878 L-Cysteine + 0.0253397 DATP + 0.0261638 DCTP + 0.0261638 DGTP + 0.0253397 DTTP + 0.000215957 Flavin adenine dinucleotide oxidized + 0.00650293 Fe2+ + 0.00756142 Fe3+ + 0.254849 L-Glutamine + 0.254849 L-Glutamate + 0.59329 Glycine + 0.208303 GTP + 47.0666 H2O + 0.0917461 L-Histidine + 0.281354 L-Isoleucine + 0.189029 Potassium + 0.436303 L-Leucine + 0.332324 L-Lysine + 0.148832 L-Methionine + 0.00840103 Magnesium + 0.000215957 5,10-Methylenetetrahydrofolate + 0.000669178 Mn2+ + 9.68419e-05 Menaquinol 8 + 0.00177318 Nicotinamide adenine dinucleotide + 0.000432883 Nicotinamide adenine dinucleotide phosphate + 0.179414 L-Phenylalanine + 0.214074 L-Proline + 0.000215957 Pyridoxal 5'-phosphate + 0.000215957 Riboflavin + 0.208977 L-Serine + 0.004201 Sulfate + 0.000215957 5,6,7,8-Tetrahydrofolate + 0.000215957 Thiamine diphosphate + 0.245675 L-Threonine + 0.0550478 L-Tryptophan + 0.133541 L-Tyrosine + 0.0968419 Undecaprenyl-diphospho-N-acetylmuramoyl-(N-acetylglucosamine)-L-ala-D-glu-meso-2,6-diaminopimeloyl-D-ala-D-ala + 0.139553 UTP + 0.409798 L-Valine + 0.000330231 Zinc => 52.2462 ADP + 52.2462 H+ + 52.242 Phosphate + 0.749462 Diphosphate